One subsystem of Genome-scale model of Yarrowia lipolytica W29 (yhong075-sketch/iyali26_gem), a genome-scale metabolic model of Yarrowia lipolytica: 4 reactions and 1 gene.

1. bicarbonate formation, EC 4.2.1.1
   H2O + CO2 <=> H+_p+1 + bicarbonate  (mitochondria)

2. bicarbonate formation, EC 4.2.1.1
   H2O + CO2 <=> H+_p+1 + bicarbonate  (cytoplasm)
   Genes: YALI1_F28274g [YALI1F28274g]

3. carbonate hydro-lyase (carbon-dioxide-forming); carbonic acid hydro-lyase, EC 4.2.1.1
   H+_p+1 + bicarbonate <=> H2O + CO2  (cytoplasm)
   Genes: YALI1_F28274g [YALI1F28274g]
   Rhea 10748, 10749; KEGG R00132, R10092; MetaNetX MNXR100482

4. bicarbonate formation, EC 4.2.1.1
   H2O + CO2 => H+_p+1 + bicarbonate  (extracellular) Closed in the default model.

Subsystem: Nitrogen metabolism